Cholesterol biosynthesis 1 (Bloch pathway) in Homo sapiens
Subsystem of blankName (saracardoso/Metabolic_Models), a genome-scale metabolic model of Homo sapiens. It holds 27 reactions and 21 genes.

1. MAR01440, EC 1.1.1.34
   2 H+ + HMG-CoA + 2 NADPH => (R)-mevalonate + CoA + 2 NADP+  (cytosol)
   Genes: HMGCR
   Evidence: PMID 10698924, 11108725, 12454262, 3745272, 3883347

2. MAR01445, EC 2.7.1.36
   (R)-mevalonate + ATP => (R)-5-phosphomevalonate + ADP + H+  (cytosol)
   Genes: MVK
   Evidence: PMID 1377680, 14730012, 11108725, 11111075, 12121718, 14730012, 17180682, 7904598

3. MAR01448, EC 2.7.4.2
   (R)-5-diphosphomevalonate + ADP <=> (R)-5-phosphomevalonate + ATP  (cytosol)
   Genes: PMVK
   Evidence: PMID 16519518, 14729858, 10191291, 11108725, 12121718, 14729858, 17180682, 8663599

4. MAR01454, EC 5.3.3.2
   isopentenyl-pPP => dimethylallyl-PP  (cytosol)
   Genes: IDI1 or IDI2
   Evidence: PMID 8806705, 11108725, 12121718, 17180682, 8806705

5. MAR01465, EC 2.5.1.21
   PPi + presqualene-PP <=> 2 farnesyl-PP  (cytosol)
   Genes: FDFT1
   Evidence: PMID 10896663, 11108725, 1527001, 17180682, 7864626, 8509416

6. MAR01467, EC 2.5.1.21
   H+ + NADPH + presqualene-PP => NADP+ + PPi + squalene  (cytosol)
   Genes: FDFT1
   Evidence: PMID 10896663, 10449533, 1527001, 7864626, 8509416

7. MAR01470, EC 1.14.13.132
   H+ + NADPH + O2 + squalene => H2O + NADP+ + squalene 2,3-oxide  (cytosol)
   Genes: SQLE
   Evidence: PMID 10666321, 10484604, 10666321, 11108725, 7946524, 8993542

8. MAR01473, EC 5.4.99.7
   squalene 2,3-oxide => lanosterol  (cytosol)
   Genes: LSS
   Evidence: PMID 8593458, 5918048, 10484604, 11108725, 7639730, 7946524, 8993542

9. MAR01477, EC 1.14.13.70
   H+ + lanosterol + NADPH + O2 => 4,4-dimethyl-14alpha-hydroxymethyl-5alpha-cholesta-8,24-dien-3beta-ol + H2O + NADP+  (cytosol)
   Genes: CYP51A1 Closed in the default model.

10. MAR01478, EC 1.14.13.70
   4,4-dimethyl-14alpha-hydroxymethyl-5alpha-cholesta-8,24-dien-3beta-ol + H+ + NADPH + O2 => 4,4-dimethyl-14alpha-formyl-5alpha-cholesta-8,24-dien-3beta-ol + 2 H2O + NADP+  (cytosol)
   Genes: CYP51A1 Closed in the default model.

11. MAR01479, EC 1.14.13.70
   4,4-dimethyl-14alpha-formyl-5alpha-cholesta-8,24-dien-3beta-ol + NADPH + O2 => 4,4-dimethyl-5alpha-cholesta-8,14,24-trien-3beta-ol + formate + H2O + NADP+  (cytosol)
   Genes: CYP51A1
   Evidence: PMID 11111101 Closed in the default model.

12. MAR01484, EC 1.3.1.70
   4,4-dimethyl-5alpha-cholesta-8,14,24-trien-3beta-ol + H+ + NADPH => 14-demethyllanosterol + NADP+  (cytosol)
   Genes: LBR or TM7SF2
   Evidence: PMID 16784888, 11969204, 7946524

13. MAR01490, EC 1.14.13.72
   14-demethyllanosterol + H+ + NADPH + O2 => 4alpha-hydroxymethyl-4beta-methyl-5alpha-cholesta-8,24-dien-3beta-ol + H2O + NADP+  (cytosol)
   Genes: MSMO1 or FAXDC2

14. MAR01493, EC 1.14.13.72
   4alpha-hydroxymethyl-4beta-methyl-5alpha-cholesta-8,24-dien-3beta-ol + H+ + NADPH + O2 => 4alpha-formyl-4beta-methyl-5alpha-cholesta-8,24-dien-3beta-ol + 2 H2O + NADP+  (cytosol)
   Genes: MSMO1 or FAXDC2

15. MAR01494, EC 1.14.13.72
   4alpha-formyl-4beta-methyl-5alpha-cholesta-8,24-dien-3beta-ol + H+ + NADPH + O2 => 4alpha-carboxy-4beta-methyl-5alpha-cholesta-8,24-dien-3beta-ol + H2O + NADP+  (cytosol)
   Genes: MSMO1 or FAXDC2

16. MAR01495, EC 1.1.1.170
   4alpha-carboxy-4beta-methyl-5alpha-cholesta-8,24-dien-3beta-ol + NADP+ => 3-keto-4-methylzymosterol + CO2 + H+ + NADPH  (cytosol)
   Genes: NSDHL or MAGEA2B or MAGEA2
   Evidence: PMID 10369263, 11969204, 12837764, 14506130, 7946524 Closed in the default model.

17. MAR01500, EC 1.1.1.270
   3-keto-4-methylzymosterol + 3 H+ + NADP+ <=> 4alpha-methylzymosterol + NADPH  (cytosol)
   Genes: HSD17B7
   Evidence: PMID 11969204, 10544267, 12732193, 12829805

18. MAR01502, EC 1.14.13.72
   4alpha-methylzymosterol + H+ + NADPH + O2 => 4alpha-hydroxymethyl-5alpha-cholesta-8,24-dien-3beta-ol + H2O + NADP+  (cytosol)
   Genes: MSMO1 or FAXDC2

19. MAR01503, EC 1.14.13.72
   4alpha-hydroxymethyl-5alpha-cholesta-8,24-dien-3beta-ol + H+ + NADPH + O2 => 4alpha-formyl-5alpha-cholesta-8,24-dien-3beta-ol + 2 H2O + NADP+  (cytosol)
   Genes: MSMO1 or FAXDC2

20. MAR01504, EC 1.14.13.72
   4alpha-formyl-5alpha-cholesta-8,24-dien-3beta-ol + H+ + NADPH + O2 => 4alpha-carboxy-5alpha-cholesta-8,24-dien-3beta-ol + H2O + NADP+  (cytosol)
   Genes: MSMO1 or FAXDC2

21. MAR01505, EC 1.1.1.170
   4alpha-carboxy-5alpha-cholesta-8,24-dien-3beta-ol + NADP+ => 5alpha-cholesta-8,24-dien-3-one + CO2 + H+ + NADPH  (cytosol)
   Genes: NSDHL
   Evidence: PMID 14506130

22. MAR01509, EC 1.1.1.270
   5alpha-cholesta-8,24-dien-3-one + H+ + NADPH => NADP+ + zymosterol  (cytosol)
   Genes: HSD17B7
   Evidence: PMID 11969204

23. MAR01512, EC 5.3.3.5
   zymosterol => 5alpha-cholesta-7,24-dien-3beta-ol  (cytosol)
   Genes: EBP
   Evidence: PMID 10391218, 10391219, 12133002, 2422166, 7946524

24. MAR01516, EC 1.14.21.6
   5alpha-cholesta-7,24-dien-3beta-ol + H+ + NADPH + O2 => 7-dehydrodesmosterol + 2 H2O + NADP+  (cytosol)
   Genes: SC5D
   Evidence: PMID 12189593, 12812989, 11969204

25. MAR01519, EC 1.3.1.21
   7-dehydrodesmosterol + H+ + NADPH => desmosterol + NADP+  (cytosol)
   Genes: DHCR7
   Evidence: PMID 9465114, 15670717, 9465114, 11111101

26. MAR01526, EC 1.3.1.72
   desmosterol + H+ + NADPH => cholesterol + NADP+  (cytosol)
   Genes: DHCR24
   Evidence: PMID 11519011, 15670717, 7946524, 9465114

27. MAR01496, EC 1.1.1.170
   4alpha-carboxy-4beta-methyl-5alpha-cholesta-8,24-dien-3beta-ol + NAD+ => 3-keto-4-methylzymosterol + CO2 + H+ + NADH  (cytosol)
   Genes: NSDHL
   Evidence: PMID 14506130, 10369263, 11969204, 12837764, 14506130, 7946524